AGORA2 Escherichia coli KTE119: Peptide metabolism
Organism: Escherichia coli KTE119
18 reactions and 10 genes.

- L-alanyl-L-aspartate + H2O <-> L-alanine + L-aspartate in the cytosol. Hydrolysis of L-alanyl-L-aspartate (EC 3.4.11.23), encoded by (A1Y7_RS21465 or WP_001018194.1) or A1Y7_RS22845 or A1Y7_RS09405 or A1Y7_RS17210 or A1Y7_RS20820 or A1Y7_RS17920 or (WP_000133591.1 or A1Y7_RS08760) or (A1Y7_RS22675 or A1Y7_RS17920). MetaNetX MNXR63966.
- L-alanyl-L-glutamine + H2O <-> L-alanine + L-glutamine in the cytosol. Hydrolysis of L-alanyl-L-glutamine (EC 3.4.11.23), encoded by (WP_001018194.1 or A1Y7_RS21465) or A1Y7_RS22845 or A1Y7_RS09405 or A1Y7_RS17210 or A1Y7_RS20820 or A1Y7_RS17920 or (WP_000133591.1 or A1Y7_RS08760) or (A1Y7_RS17920 or A1Y7_RS22675). MetaNetX MNXR63967.
- L-alanyl-L-glutamate + H2O <-> L-alanine + L-glutamate in the cytosol. Hydrolysis of L-alanyl-L-glutamate (EC 3.4.11.23), encoded by (WP_001018194.1 or A1Y7_RS21465) or A1Y7_RS22845 or A1Y7_RS09405 or A1Y7_RS17210 or A1Y7_RS20820 or A1Y7_RS17920 or (A1Y7_RS08760 or WP_000133591.1) or (A1Y7_RS22675 or A1Y7_RS17920). MetaNetX MNXR46338.
- L-alanylglycine + H2O <-> L-alanine + Glycine in the cytosol. Hydrolysis of L-alanylglycine (EC 3.4.11.23), encoded by (A1Y7_RS21465 or WP_001018194.1) or A1Y7_RS22845 or A1Y7_RS09405 or A1Y7_RS17210 or A1Y7_RS20820 or A1Y7_RS17920 or (A1Y7_RS08760 or WP_000133591.1) or (A1Y7_RS22675 or A1Y7_RS17920). MetaNetX MNXR63968.
- L-alanyl-L-histidine + H2O <-> L-alanine + L-histidine in the cytosol. Hydrolysis of L-alanyl-L-histidine (EC 3.4.11.23), encoded by (WP_001018194.1 or A1Y7_RS21465) or A1Y7_RS22845 or A1Y7_RS09405 or A1Y7_RS17210 or A1Y7_RS20820 or A1Y7_RS17920 or (A1Y7_RS08760 or WP_000133591.1) or (A1Y7_RS22675 or A1Y7_RS17920). MetaNetX MNXR63969.
- L-alanyl-L-leucine + H2O <-> L-alanine + L-leucine in the cytosol. Hydrolysis of L-alanyl-L-leucine (EC 3.4.11.23), encoded by (WP_001018194.1 or A1Y7_RS21465) or A1Y7_RS22845 or A1Y7_RS09405 or A1Y7_RS17210 or A1Y7_RS20820 or A1Y7_RS17920 or (WP_000133591.1 or A1Y7_RS08760) or (A1Y7_RS17920 or A1Y7_RS22675). MetaNetX MNXR14387.
- L-alanyl-L-threonine + H2O <-> L-alanine + L-threonine in the cytosol. Hydrolysis of L-alanyl-L-threonine (EC 3.4.11.23), encoded by (WP_001018194.1 or A1Y7_RS21465) or A1Y7_RS22845 or A1Y7_RS09405 or A1Y7_RS17210 or A1Y7_RS20820 or A1Y7_RS17920 or (A1Y7_RS08760 or WP_000133591.1) or (A1Y7_RS22675 or A1Y7_RS17920). MetaNetX MNXR80879.
- H2O + L-methionyl-L-alanine <-> L-alanine + L-methionine in the cytosol. Hydrolysis of L-methionyl-L-alanine (EC 3.4.11.23), encoded by (A1Y7_RS21465 or WP_001018194.1) or A1Y7_RS22845 or A1Y7_RS09405 or A1Y7_RS17210 or A1Y7_RS20820 or A1Y7_RS17920 or (WP_000133591.1 or A1Y7_RS08760) or (A1Y7_RS17920 or A1Y7_RS22675). MetaNetX MNXR80876.
- Glycyl-L-methionine + H2O <-> Glycine + L-methionine in the cytosol. Hydrolysis of Glycyl-L-methionine (EC 3.4.11.23), encoded by (A1Y7_RS21465 or WP_001018194.1) or A1Y7_RS22845 or A1Y7_RS09405 or A1Y7_RS17210 or A1Y7_RS20820 or A1Y7_RS17920 or (A1Y7_RS08760 or WP_000133591.1) or (A1Y7_RS22675 or A1Y7_RS17920). MetaNetX MNXR63965.
- Glycyl-L-asparagine + H2O <-> L-asparagine + Glycine in the cytosol. Hydrolysis of Glycyl-L-asparagine (EC 3.4.11.23), encoded by (WP_001018194.1 or A1Y7_RS21465) or A1Y7_RS22845 or A1Y7_RS09405 or A1Y7_RS17210 or A1Y7_RS20820 or A1Y7_RS17920 or (WP_000133591.1 or A1Y7_RS08760) or (A1Y7_RS22675 or A1Y7_RS17920). MetaNetX MNXR63971.
- Glycyl-L-aspartate + H2O <-> L-aspartate + Glycine in the cytosol. Hydrolysis of Glycyl-L-aspartate (EC 3.4.11.23), encoded by (WP_001018194.1 or A1Y7_RS21465) or A1Y7_RS22845 or A1Y7_RS09405 or A1Y7_RS17210 or A1Y7_RS20820 or A1Y7_RS17920 or (A1Y7_RS08760 or WP_000133591.1) or (A1Y7_RS22675 or A1Y7_RS17920). MetaNetX MNXR63975.
- Glycyl-L-glutamine + H2O <-> L-glutamine + Glycine in the cytosol. Hydrolysis of Glycyl-L-glutamine (EC 3.4.11.23), encoded by (WP_001018194.1 or A1Y7_RS21465) or A1Y7_RS22845 or A1Y7_RS09405 or A1Y7_RS17210 or A1Y7_RS20820 or A1Y7_RS17920 or (WP_000133591.1 or A1Y7_RS08760) or (A1Y7_RS22675 or A1Y7_RS17920). MetaNetX MNXR63972.
- Glycyl-L-glutamate + H2O <-> L-glutamate + Glycine in the cytosol. Hydrolysis of Glycyl-L-glutamate (EC 3.4.11.23), encoded by (A1Y7_RS21465 or WP_001018194.1) or A1Y7_RS22845 or A1Y7_RS09405 or A1Y7_RS17210 or A1Y7_RS20820 or A1Y7_RS17920 or (A1Y7_RS08760 or WP_000133591.1) or (A1Y7_RS17920 or A1Y7_RS22675). MetaNetX MNXR63973.
- Glycylleucine + H2O <-> Glycine + L-leucine in the cytosol. Hydrolysis of Glycylleucine (EC 3.4.11.2), encoded by (A1Y7_RS21465 or WP_001018194.1) or A1Y7_RS22845 or A1Y7_RS09405 or A1Y7_RS17210 or A1Y7_RS20820 or A1Y7_RS17920 or (A1Y7_RS08760 or WP_000133591.1) or (A1Y7_RS22675 or A1Y7_RS17920). MetaNetX MNXR100349.
- Glycylphenylalanine + H2O <-> Glycine + L-phenylalanine in the cytosol. Hydrolysis of Glycylphenylalanine (EC 3.4.11.2), encoded by (WP_001018194.1 or A1Y7_RS21465) or A1Y7_RS22845 or A1Y7_RS09405 or A1Y7_RS17210 or A1Y7_RS20820 or A1Y7_RS17920 or (WP_000133591.1 or A1Y7_RS08760) or (A1Y7_RS22675 or A1Y7_RS17920). MetaNetX MNXR100357.
- Glycylproline + H2O <-> Glycine + L-proline in the cytosol. Hydrolysis of Prolylglycine (EC 3.4.13.18), encoded by (A1Y7_RS21465 or WP_001018194.1) or A1Y7_RS22845 or A1Y7_RS09405 or A1Y7_RS17210 or A1Y7_RS20820 or A1Y7_RS17920 or (WP_000133591.1 or A1Y7_RS08760) or (A1Y7_RS17920 or A1Y7_RS22675). MetaNetX MNXR100360.
- Glycyl-L-tyrosine + H2O <-> Glycine + L-tyrosine in the cytosol. Hydrolysis of Glycyl-L-tyrosine (EC 3.4.11.23), encoded by (A1Y7_RS21465 or WP_001018194.1) or A1Y7_RS22845 or A1Y7_RS09405 or A1Y7_RS17210 or A1Y7_RS20820 or A1Y7_RS17920 or (A1Y7_RS08760 or WP_000133591.1) or (A1Y7_RS22675 or A1Y7_RS17920). MetaNetX MNXR29607.
- Gly-Cys + H2O -> L-cysteine + Glycine in the cytosol. Gly-Cys aminopeptidase, encoded by (WP_001018194.1 or A1Y7_RS21465) or A1Y7_RS22845 or A1Y7_RS09405 or A1Y7_RS17210 or A1Y7_RS20820 or A1Y7_RS17920 or (WP_000133591.1 or A1Y7_RS08760) or (A1Y7_RS17920 or A1Y7_RS22675). MetaNetX MNXR29604.